Cardiolipin Biosynthesis CL(18:0/22:5(7Z,10Z,13Z,16Z,19Z)/22:5(4Z,7Z,10Z,13Z,16Z)/14:0) (SMP0651484)

Organism: Rattus norvegicus
Category: Metabolite Pathway / Metabolic

Summary:
Cardiolipin (CL) is an important component of the inner mitochondrial membrane where it constitutes about 20% of the total lipid composition. It is essential for the optimal function of numerous enzymes that are involved in mitochondrial energy metabolism (Wikipedia). Cardiolipin biosynthesis occurs mainly in the mitochondria, but there also exists an alternative synthesis route for CDP-diacylglycerol that takes place in the endoplasmic reticulum. This second route may supplement this pathway. All membrane-localized enzymes are coloured dark green in the image. First, dihydroxyacetone phosphate (or glycerone phosphate) from glycolysis is used by the cytosolic enzyme glycerol-3-phosphate dehydrogenase [NAD(+)] to synthesize sn-glycerol 3-phosphate. Second, the mitochondrial outer membrane enzyme glycerol-3-phosphate acyltransferase esterifies an acyl-group to the sn-1 position of sn-glycerol 3-phosphate to form 1-acyl-sn-glycerol 3-phosphate (lysophosphatidic acid or LPA). Third, the enzyme 1-acyl-sn-glycerol-3-phosphate acyltransferase converts LPA into phosphatidic acid (PA or 1,2-diacyl-sn-glycerol 3-phosphate) by esterifying an acyl-group to the sn-2 position of the glycerol backbone. PA is then transferred to the inner mitochondrial membrane to continue cardiolipin synthesis. Fourth, magnesium-dependent phosphatidate cytidylyltransferase catalyzes the conversion of PA into CDP-diacylglycerol. Fifth, CDP-diacylglycerol--glycerol-3-phosphate 3-phosphatidyltransferase synthesizes phosphatidylglycerophosphate (PGP). Sixth, phosphatidylglycerophosphatase and protein-tyrosine phosphatase dephosphorylates PGP to form phosphatidylglycerol (PG). Last, cardiolipin synthase catalyzes the synthesis of cardiolipin by transferring a phosphatidyl group from a second CDP-diacylglycerol to PG. It requires a divalent metal cation cofactor.

References:
PMID 15057822, PMID 22673903, PMID 15489334, PMID 15632090